One subsystem of 1354.41 (emmamglass/Bacterial_Pathogens_GENRE_Database), a genome-scale metabolic model of Enterococcus hirae: 3 reactions and 8 genes.
The model file names no subsystems; reactions are grouped by the subsystem or pathway that their identifiers have in BiGG, VMH, KEGG or MetaCyc, so a group may be only a fragment of its pathway.
Gene identifiers with a prefix, such as ehr:EHR_13095, appear to be sequence matches in KEGG and can belong to other species.

- L-Ascorbate + Protein N-pros-phosphohistidine <=> L-Ascorbate 6-phosphate + Protein histidine in the cytosol. rxn07486 (EC 2.7.1.69), encoded by ehr:EHR_13095 or ehr:EHR_13100 or bcir:C2I06_15950 or pih:UB51_09680 or ehr:EHR_13090.
- H2O + L-Ascorbate 6-phosphate <=> 3-keto-L-gulonate-6-phosphate in the cytosol. L-ascorbate 6-phosphate lactonase (EC 3.1.1.-), encoded by ehr:EHR_13105 or meku:HUW50_17530.
- L-Galactose + NAD <=> L-Galactono-1,4-lactone + NADH + H+ in the cytosol. L-Galactose:Nad+ 1-Oxidoreductase (EC 1.1.1.122, 1.1.1.316), encoded by palb:EJC50_05875.

Subsystem: Ascorbate and aldarate metabolism